Microbial metabolism in diverse environments - Pseudomonas tructae (part 3 of 3)
KEGG pathway ptk01120
Organism: Pseudomonas tructae (Prokaryotes > Bacteria > other Gammaproteobacteria > Pseudomonas)
Genes are placed on KEGG's reference pathway by orthology. The organism may not use every step.

[Further reactions]
  9-Carboxy-6-methyl-3,7-dioxononanoyl-CoA <=> 7-Carboxy-4-methyl-5-oxoheptanoyl-CoA. 9-Carboxy-6-methyl-3,7-dioxononanoyl-CoA + CoA <=> 7-Carboxy-4-methyl-5-oxoheptanoyl-CoA + Acetyl-CoA (R13483, EC 2.3.1.16). Catalysed by acetyl-CoA acyltransferase: fadA.

[Other genes on the map]
  fdx (EXN22_06070): ISC system 2Fe-2S type ferredoxin [K04755]

[Modules complete in this genome]
  Pentose phosphate pathway (Pentose phosphate cycle) (M00004)
  Pentose phosphate pathway, oxidative phase, glucose-6P => ribulose-5P (M00006)
  Pentose phosphate pathway, non-oxidative phase, fructose-6P => ribose-5P (M00007)
  Entner-Doudoroff pathway, glucose-6P => glyceraldehyde-3P + pyruvate (M00008)
  Assimilatory sulfate reduction, sulfate => H2S (M00176)
  Homoprotocatechuate degradation, homoprotocatechuate => 2-oxohept-3-enedioate (M00533)
  Dissimilatory nitrate reduction, nitrate => ammonia (M00530)
  Benzoate degradation, benzoate => catechol / methylbenzoate => methylcatechol (M00551)
  Catechol ortho-cleavage, catechol => 3-oxoadipate (M00568)
  CAM (Crassulacean acid metabolism), dark (M00168)
  Lysine degradation, bacteria, L-lysine => glutarate => succinate/acetyl-CoA (M00957)
  Methylcitrate cycle (M00982)

[Related pathways]
  Glycolysis / Gluconeogenesis; Citrate cycle (TCA cycle); Pentose phosphate pathway; Fructose and mannose metabolism; Ascorbate and aldarate metabolism; Purine metabolism; Glycine, serine and threonine metabolism; Lysine biosynthesis; Lysine degradation; Tyrosine metabolism; Phenylalanine metabolism; Chlorocyclohexane and chlorobenzene degradation; Benzoate degradation; Fluorobenzoate degradation; Phosphonate and phosphinate metabolism; Inositol phosphate metabolism; Pyruvate metabolism; Xylene degradation; Toluene degradation; Chloroalkane and chloroalkene degradation; Naphthalene degradation; Aminobenzoate degradation; Glyoxylate and dicarboxylate metabolism; Nitrotoluene degradation; Styrene degradation; Methane metabolism; Carbon fixation by Calvin cycle; Other carbon fixation pathways; Vitamin B6 metabolism; Nicotinate and nicotinamide metabolism; Pinene, camphor and geraniol degradation; Nitrogen metabolism; Sulfur metabolism; Caprolactam degradation
